ML_bin_16_pep (JianfengLiu1/Biohydrogen_GEMs_iMeta), a genome-scale metabolic model of an organism or community that the file does not name: subsystems with one or two reactions
The model file names no subsystems; reactions are grouped by the subsystem or pathway that their identifiers have in BiGG, VMH, KEGG or MetaCyc, so a group may be only a fragment of its pathway.

Glycolysis
1. Dehydrogluconokinase, EC 2.7.1.13
   2-Dehydro-D-gluconate + ATP + 2 H+ => 6-Phospho-2-dehydro-D-gluconate + ADP  (cytosol)
2. Phosphogluconate 2 dehydrogenase, EC 1.1.1.43
   6-Phospho-2-dehydro-D-gluconate + Nicotinamide adenine dinucleotide phosphate - reduced <=> 6-Phospho-D-gluconate + 2 H+ + Nicotinamide adenine dinucleotide phosphate  (cytosol)
   Genes: ML_bin_16_GM000456

Alanine, aspartate and glutamate metabolism
1. 3-Aminopropanoate 2-oxoglutarate aminotransferase
   2-Oxoglutarate + Beta-Alanine <=> L-Glutamate + Malonate semialdehyde  (cytosol)
   Genes: ML_bin_16_GM000024

Urea cycle and metabolism of amino groups
1. 4-Aminobutyraldehyde:NAD+ oxidoreductase, EC 1.2.1.3
   4-Aminobutanal + H2O + Nicotinamide adenine dinucleotide phosphate <=> 4-Aminobutanoate + 2 H+ + Nicotinamide adenine dinucleotide phosphate - reduced  (cytosol)

Riboflavin metabolism
1. Acid phosphatase (FMN), EC 3.1.3.102, 3.1.3.2
   FMN C17H19N4O9P + H2O => Phosphate + Riboflavin C17H20N4O6  (cytosol)
   Genes: ML_bin_16_GM000472

Vitamins and Cofactor Biosynthesis
1. Acyl Carrier Protein Synthase, EC 3.6.1.-
   Coenzyme A + H2O => 2 H+ + Pantetheine 4'-phosphate + Adenosine 3',5'-bisphosphate  (cytosol)
   Genes: ML_bin_16_GM000699
2. 5,10-methylenetetrahydrofolate reductase (FADH2), EC 1.7.99.5
   Flavin adenine dinucleotide reduced + H+ + 5,10-Methylenetetrahydrofolate => 5-Methyltetrahydrofolate + Flavin adenine dinucleotide oxidized  (cytosol)
   Genes: ML_bin_16_GM001572

Purine synthesis
1. Adenosine kinase
   Adenosine + GTP => AMP + GDP + H+  (cytosol)
   Genes: ML_bin_16_GM001157
2. Adenosine kinase
   Adenosine + DGTP => AMP + DGDP + H+  (cytosol)
   Genes: ML_bin_16_GM001157

Glycerolipid metabolism
1. Alcohol dehydrogenase  glycerol  NADP, EC 1.1.1.2, 1.1.1.21, 1.1.1.372, 1.1.1.72
   D-Glyceraldehyde + H+ + Nicotinamide adenine dinucleotide phosphate - reduced <=> Glycerol + Nicotinamide adenine dinucleotide phosphate  (cytosol)
   Genes: ML_bin_16_GM000076

Methylglyoxal Metabolism
1. Methylglyoxal synthase, EC 4.2.3.3
   Dihydroxyacetone phosphate => Methylglyoxal + Phosphate  (cytosol)
   Genes: ML_bin_16_GM000910 (can also be spontaneous)
2. Aldose reductase (methylglyoxal), EC 1.1.1.-
   H+ + Methylglyoxal + Nicotinamide adenine dinucleotide phosphate - reduced => Acetol cytosol + Nicotinamide adenine dinucleotide phosphate  (cytosol)
   Genes: ML_bin_16_GM000731 or ML_bin_16_GM001452 or ML_bin_16_GM002000

Ubiquinone and other terpenoid-quinone biosynthesis
1. AMMQLT8_2
   2-Demethylmenaquinol 8 + S-Adenosyl-L-methionine => S-Adenosyl-L-homocysteine + 3 H+ + Menaquinone 8  (cytosol)

Cofactor and Prosthetic Group Biosynthesis, Pantothenate and CoA Biosynthesis
1. ATP:pantetheine-4'-phosphate adenylyltransferase, EC 2.7.7.3
   ATP + H+ + Pantetheine 4'-phosphate => Dephospho-CoA + Diphosphate  (cytosol)
   Genes: ML_bin_16_GM000108

Sulfur metabolism
1. Adenosine 5'-phosphosulfate reductase;, EC 1.8.4.10
   Adenosine 5'-phosphosulfate + Reduced thioredoxin => AMP + 2 H+ + Sulfite + Oxidized thioredoxin  (cytosol)
   Genes: ML_bin_16_GM000923
2. Metanesulfonate reductase  NADPH2, EC 1.8.2.2
   Methanethiol + 3 H2O + 3 Nicotinamide adenine dinucleotide phosphate <=> 4 H+ + Methanesulfonate + 3 Nicotinamide adenine dinucleotide phosphate - reduced  (cytosol)

Carbohydrates and related molecules
1. Beta glucosidase  cellobiose, EC 3.2.1.21, 3.2.1.74
   Cellobiose + H2O => 2 D-Glucose  (extracellular space)
   Genes: ML_bin_16_GM000252
2. Maltodextrin glucosidase  dextrin
   Dextrin + 2 H2O => 2 D-Glucose  (cytosol)
   Genes: ML_bin_16_GM000294

Aromatic Compound degradation
1. Benzoylsuccinyl-CoA thiolase
   Coenzyme A + 4 H+ + O-Succinylbenzoyl-CoA <=> Benzoyl-CoA + Succinyl-CoA  (cytosol)
2. Succinyl:benzoate CoA transferase
   Benzoate + 4 H+ + Succinyl-CoA <=> Benzoyl-CoA + Succinate  (cytosol)

Alternate Carbon and Nitrogen source, Amines and Polyamines Metabolism
1. CHOLINE-SULFATASE-RXN, EC 3.1.6.6
   Choline sulfate + H2O => Choline + H+ + Sulfate  (cytosol)
   Genes: ML_bin_16_GM001057

Carbon metabolism
1. MNXR26399
   Carbon monoxide + 2 Oxidized ferredoxin + H2O <=> CO2 + 2 Reduced ferredoxin + 2 H+  (cytosol)
   Genes: ML_bin_16_GM001260 and ML_bin_16_GM001261

Redox Metabolism
1. CYTBD2
   2 H+ [cytosol] + Menaquinol 8 [cytosol] + 0.5 O2 [cytosol] => H2O [cytosol] + 2 H+ [extracellular space] + Menaquinone 8 [cytosol]
   Genes: ML_bin_16_GM002334

Membrane bioenergetics
1. Menaquinol oxidase  71 protons
   2 H+ [cytosol] + Menaquinol 7 [cytosol] + 0.5 O2 [cytosol] => H2O [cytosol] + 2 H+ [extracellular space] + Menaquinone 7 [cytosol]
   Genes: ML_bin_16_GM002334 and ML_bin_16_GM002335

Alternate Carbon and Nitrogen source, D Amino acids Metabolism
1. D Amino acid dehydrogenase  D met
   Flavin adenine dinucleotide oxidized + H2O + D-Methionine => 2-keto-4-methylthiobutyrate + Flavin adenine dinucleotide reduced + Ammonium  (cytosol)

Glyoxylate and dicarboxylate metabolism
1. 2-dehydro-3-deoxy-phosphogluconate aldolase, EC 4.1.3.16, 4.1.3.42
   4 Hydroxy 2 oxoglutarate <=> Glyoxylate + Pyruvate  (cytosol)
   Genes: ML_bin_16_GM001531
2. Glycolate oxidase, EC 1.1.3.15
   Glycolate + O2 => Glyoxylate + Hydrogen peroxide  (cytosol)

Folate biosynthesis
1. Dihydroneopterin aldolase
   Dihydroneopterin => 2 Amino 4 hydroxy 6 hydroxymethyl 7 8 dihydropteridine + Glycolaldehyde  (cytosol)
   Genes: ML_bin_16_GM002133
2. Dihydropteroate synthase
   2 Amino 4 hydroxy 6 hydroxymethyl 7 8 dihydropteridine + 4-Aminobenzoate => Dihydropteroate + H2O  (cytosol)
   Genes: ML_bin_16_GM002132

Pyrimidine catabolism
1. Dihydropyrimidinase (5,6-dihydrouracil), EC 3.5.2.2
   5,6-dihydrouracil + H2O => N-Carbamoyl-beta-alanine + H+  (cytosol)
   Genes: ML_bin_16_GM000349
2. Dihydrouracil dehydrogenase (NADP), EC 1.3.1.2
   5,6-dihydrouracil + Nicotinamide adenine dinucleotide phosphate <=> H+ + Nicotinamide adenine dinucleotide phosphate - reduced + Uracil  (cytosol)

Alternate Carbon, Ascorbate and Aldarate Metabolism
1. 2 5 diketo D gluconate reductase
   2,5-diketo-D-gluconate + H+ + Nicotinamide adenine dinucleotide phosphate - reduced => 2-Dehydro-D-gluconate + Nicotinamide adenine dinucleotide phosphate  (cytosol)

Fatty Acid Degradation
1. Fatty acid  CoA ligase  tetradecanoate
   ATP + Coenzyme A + Tetradecanoate (n-C14:0) => AMP + Diphosphate + Tetradecanoyl-CoA (n-C14:0CoA)  (cytosol)
   Genes: ML_bin_16_GM002060

Fatty Acid Metabolism
1. Fatty acid oxidation (n-C16:0)
   ATP + 8 Coenzyme A + 7 Flavin adenine dinucleotide oxidized + 7 H2O + Hexadecanoate (n-C16:0) + 7 Nicotinamide adenine dinucleotide => 8 Acetyl-CoA + AMP + 7 Flavin adenine dinucleotide reduced + 7 H+ + 7 Nicotinamide adenine dinucleotide - reduced + Diphosphate  (cytosol)

Iron uptake and metabolism
1. Ferripyoverdine complex formation  P putida KT2440 specific
   Iron (Fe3+) + Pyoverdine P putida specific <=> Ferrypyoverdine P putida KT2440 specific  (extracellular space)
   Genes: none (spontaneous)

Cholesterol metabolism
1. Farnesyltranstransferase, EC 2.5.1.29
   Farnesyl diphosphate + Isopentenyl diphosphate => Geranylgeranyl diphosphate + Diphosphate  (cytosol)
   Genes: ML_bin_16_GM001770
2. Hydroxymethylglutaryl CoA synthase, EC 2.3.3.10
   Acetoacetyl-CoA + Acetyl-CoA + H2O => Coenzyme A + H+ + Hydroxymethylglutaryl CoA  (cytosol)
   Genes: ML_bin_16_GM001698

Glycine, serine and threonine metabolism
1. Glycine-cleavage complex, EC 1.4.4.2
   Glycine + H+ + Lipoylprotein S2X => S Aminomethyldihydrolipoylprotein CH6NS2X + CO2  (cytosol)
   Genes: ML_bin_16_GM002448 or (ML_bin_16_GM002447 and ML_bin_16_GM002448)

One carbon pool by folate
1. Glycine cleavage complex, EC 2.1.2.10
   S Aminomethyldihydrolipoylprotein CH6NS2X + 5,6,7,8-Tetrahydrofolate => Dihydrolipolprotein H2S2X + 5,10-Methylenetetrahydrofolate + Ammonium  (cytosol)
   Genes: ML_bin_16_GM002448

Lysine degradation
1. GCDH
   Glutaryl-CoA mitochondria <=> Crotonoyl-CoA + CO2 + H+  (cytosol)

Hydrogen production
1. Bidirectional [NiFe] Hydrogenase, EC 1.12.1.3, 1.12.1.5
   H+ + Nicotinamide adenine dinucleotide phosphate - reduced <=> Hydrogen + Nicotinamide adenine dinucleotide phosphate  (cytosol)
   Genes: ML_bin_16_GM002043 and ML_bin_16_GM002044

Polyprenyl Metabolism
1. IPDPUDCT
   Geranylgeranyl diphosphate + 7 Isopentenyl diphosphate + H+ => 7 Diphosphate + Undecaprenyl diphosphate  (cytosol)

Alternate Carbon
1. Manose epimerase
   D-Mannose <=> D-Glucose  (cytosol)

Terpenoid backbone biosynthesis
1. 2C-methyl-D-erythritol 2,4 cyclodiphosphate dehydratase
   2-C-methyl-D-erythritol 2,4-cyclodiphosphate + Nicotinamide adenine dinucleotide phosphate - reduced => 1-hydroxy-2-methyl-2-(E)-butenyl 4-diphosphate + H2O + Nicotinamide adenine dinucleotide phosphate  (cytosol)

Cofactor and Prosthetic Group Biosynthesis, Terpenoid backbone biosynthesis
1. 2-C-methyl-D-erythritol 4-phosphate cytidylyltransferase
   2-C-methyl-D-erythritol 4-phosphate + CTP + H+ => 4-(cytidine 5'-diphospho)-2-C-methyl-D-erythritol + Diphosphate  (cytosol)

Inositol Metabolism
1. Methylmalonate-semialdehyde dehydrogenase (malonic semialdehyde), EC 1.2.1.18, 1.2.1.27
   Coenzyme A + Malonate semialdehyde + Nicotinamide adenine dinucleotide => Acetyl-CoA + CO2 + Nicotinamide adenine dinucleotide - reduced  (cytosol)

Oxidoreduction of electron transfer metabolites
1. NADH dehydrogenase (ubiquinone-8 & 3.5 protons), EC 1.6.5.3
   4.5 H+ [cytosol] + Nicotinamide adenine dinucleotide - reduced [cytosol] + Ubiquinone-8 [cytosol] => 3.5 H+ [extracellular space] + Nicotinamide adenine dinucleotide [cytosol] + Ubiquinol-8 [cytosol]
   Genes: ML_bin_16_GM002046 and ML_bin_16_GM002051
2. Succinyl-coA reductase (NADPH), EC 1.2.1.76
   H+ + Nicotinamide adenine dinucleotide phosphate - reduced + Succinyl-CoA <=> Coenzyme A + Nicotinamide adenine dinucleotide phosphate + Succinic semialdehyde  (cytosol)

Nicotinate and nicotinamide metabolism
1. NAPRTase (rev), EC 2.4.2.11
   H+ + Nicotinate + 5-Phospho-alpha-D-ribose 1-diphosphate <=> Nicotinate D-ribonucleotide + Diphosphate  (cytosol)
   Genes: ML_bin_16_GM001932

beta-Alanine metabolism
1. Nalpha-(beta-alanyl)-L-histidine hydrolase IR
   L-Carnosine + H2O => Beta-Alanine + L-Histidine  (cytosol)
   Genes: ML_bin_16_GM001434

Other
1. Ammomnium proton dissociation
   H+ + Ammonia <=> Ammonium  (cytosol)
   Genes: none (spontaneous)

Biomass and maintenance functions
1. Nucleoside-triphosphatase (ATP), EC 3.6.1.15, 3.6.1.3, 3.6.1.5, 3.6.1.8, 3.6.3.1, 3.6.3.10, 3.6.3.11, 3.6.3.12, 3.6.3.14, 3.6.3.15, 3.6.3.16, 3.6.3.17, 3.6.3.18, 3.6.3.19, 3.6.3.2, 3.6.3.20, 3.6.3.21, 3.6.3.22, 3.6.3.23, 3.6.3.24, 3.6.3.25, 3.6.3.26, 3.6.3.27, 3.6.3.28, 3.6.3.29, 3.6.3.3, 3.6.3.30, 3.6.3.31, 3.6.3.32, 3.6.3.33, 3.6.3.34, 3.6.3.35, 3.6.3.36, 3.6.3.37, 3.6.3.38, 3.6.3.39, 3.6.3.4, 3.6.3.40, 3.6.3.41, 3.6.3.42, 3.6.3.43, 3.6.3.44, 3.6.3.46, 3.6.3.47, 3.6.3.48, 3.6.3.49, 3.6.3.5, 3.6.3.50, 3.6.3.51, 3.6.3.52, 3.6.3.53, 3.6.3.54, 3.6.3.6, 3.6.3.7, 3.6.3.8, 3.6.3.9, 3.6.4.1, 3.6.4.10, 3.6.4.11, 3.6.4.12, 3.6.4.13, 3.6.4.2, 3.6.4.3, 3.6.4.4, 3.6.4.5, 3.6.4.6, 3.6.4.7, 3.6.4.8, 3.6.4.9
   ATP + H2O => ADP + H+ + Phosphate  (cytosol)
   Genes: ML_bin_16_GM002083
2. ATP maintenance requirement, EC 3.6.1.15, 3.6.1.3, 3.6.1.5
   ATP + H2O => ADP + H+ + Phosphate  (cytosol)

Valine, leucine and isoleucine degradation
1. 2-oxoisovalerate dehydrogenase (acylating; 4-methyl-2-oxopentaoate), EC 1.2.1.25
   4-Methyl-2-oxopentanoate + Coenzyme A + Nicotinamide adenine dinucleotide <=> CO2 + Isovaleryl-CoA + Nicotinamide adenine dinucleotide - reduced  (cytosol)
   Genes: ML_bin_16_GM001346 and ML_bin_16_GM001347 and ML_bin_16_GM001348
2. 2-oxoisovalerate dehydrogenase (acylating; 3-methyl-2-oxobutanoate), EC 1.2.1.25
   3-Methyl-2-oxobutanoate + Coenzyme A + Nicotinamide adenine dinucleotide => CO2 + Isobutyryl-CoA + Nicotinamide adenine dinucleotide - reduced  (cytosol)
   Genes: ML_bin_16_GM001346 and ML_bin_16_GM001347 and ML_bin_16_GM001348

ORN transport
1. Ornithine transport via ABC system, EC 3.6.3.21
   ATP [cytosol] + H2O [cytosol] + Ornithine [extracellular space] => ADP [cytosol] + H+ [cytosol] + Ornithine [cytosol] + Phosphate [cytosol]

Gluconeogenesis
1. Pyruvate dehydrogenase (lipoamide), EC 1.2.4.1
   H+ + Lipoamide + Pyruvate => S-Acetyldihydrolipoamide + CO2  (cytosol)
   Genes: ML_bin_16_GM001344
2. Pyruvate dehydrogenase (dihydrolipoamide) reversible, EC 2.3.1.12, 2.3.1.168
   S-Acetyldihydrolipoamide + Coenzyme A <=> Acetyl-CoA + Dihydrolipoamide  (cytosol)

TCA cycle
1. Pyruvate dehydrogenase (dihydrolipoamide dehydrogenase) reversible, EC 1.8.1.4
   Dihydrolipoamide + Nicotinamide adenine dinucleotide => H+ + Lipoamide + Nicotinamide adenine dinucleotide - reduced  (cytosol)
   Genes: ML_bin_16_GM001344

Propanoate metabolism
1. PPNDH2
   Flavin adenine dinucleotide oxidized + Propanoyl-CoA <=> Flavin adenine dinucleotide reduced + Propenoyl-CoA  (cytosol)

Histidine metabolism
1. Phosphoribosylpyrophosphate synthetase, EC 2.7.6.1
   ATP + Alpha-D-Ribose 5-phosphate <=> AMP + H+ + 5-Phospho-alpha-D-ribose 1-diphosphate  (cytosol)
   Genes: ML_bin_16_GM001644

Translation
1. Pseudouridylate synthase
   Alpha-D-Ribose 5-phosphate + Uracil => H2O + Pseudouridine 5 phosphate  (cytosol)
   Genes: ML_bin_16_GM001649

Pentose and glucuronate interconversions
1. D-ribulokinase (D-ribulose), EC 2.7.1.16, 2.7.1.47
   ATP + D-Ribulose => ADP + H+ + D-Ribulose 5-phosphate  (cytosol)
   Genes: ML_bin_16_GM000767

PEP-dependent transporter
1. D-sorbitol transport via PEP:Pyr PTS
   Phosphoenolpyruvate [cytosol] + D-Sorbitol [extracellular space] => Pyruvate [cytosol] + D-Sorbitol 6-phosphate [cytosol]
   Genes: ML_bin_16_GM000981

ROS Detoxification
1. Superoxide dismutase, EC 1.15.1.1
   2 H+ + 2 Superoxide anion => Hydrogen peroxide + O2  (cytosol)
   Genes: ML_bin_16_GM002344

Glycogen and sucrose metabolism
1. Sucrose-phosphate phosphatase, EC 3.1.3.24
   H2O + Sucrose 6-phosphate => Phosphate + Sucrose  (cytosol)

Sulfur Cysteine and methionine metabolism
1. Ferredoxin-sulfite reductase, EC 1.8.7.1
   6 Reduced ferredoxin + 8 H+ + Sulfite => 6 Oxidized ferredoxin + 3 H2O + Hydrogen sulfide  (cytosol)

Carbohydrate Metabolism
1. Tagatose-6-phosphate kinase
   ATP + D-Tagatose 6-phosphate => ADP + D-Tagatose 1,6-biphosphate + H+  (cytosol)
   Genes: ML_bin_16_GM001948

Thiamine metabolism
1. Thiamine diphosphokinase, EC 2.7.6.2
   ATP + Thiamin => AMP + H+ + Thiamine diphosphate  (cytosol)
   Genes: ML_bin_16_GM001354

Aminosugar metabolism
1. UDP-N-acetyl-D-glucosamine 2-epimerase (Hydrolysis), EC 3.2.1.183, 5.1.3.14, 5.1.3.7
   H2O + UDP-N-acetyl-D-glucosamine <=> N-Acetyl-D-mannosamine + H+ + UDP  (cytosol)
   Genes: ML_bin_16_GM001404

Stickland Reaction
1. VOR2bE
   3-Methyl-2-oxobutanoate + Coenzyme A + Oxidized ferredoxin => CO2 + Reduced ferredoxin + H+ + Isobutyryl-CoA  (cytosol)
   Genes: ML_bin_16_GM000558

Valine, leucine, and isoleucine metabolism
1. Valine-pyruvate aminotransferase, EC 2.6.1.66
   3-Methyl-2-oxobutanoate + L-Alanine <=> Pyruvate + L-Valine  (cytosol)
   Genes: ML_bin_16_GM001463

Channel-type facilitator
1. Cation Diffusion Facilitator (Cdf) Tcdb:2.A.4.2.3
   Zinc [extracellular space] => Zinc [cytosol]
   Genes: ML_bin_16_GM000245